A KEGG organism pathway
Organism: Polaribacter sp. BM10 (Prokaryotes > Bacteria > Bacteroidota > Polaribacter)
The steps and any description are KEGG's general ones. This genome's genes are matched to them by orthology.

Interactions and regulation (reference wiring, genes placed by orthology):
- Orthophosphate is linked to BXQ17_01960 [phoR]/BXQ17_09095 [phoR] (relation type not given).
- BXQ17_01960 [phoR]/BXQ17_09095 [phoR] activates BXQ17_09090 [phoB1] by phosphorylation.
- BXQ17_09090 [phoB1] induces expression of BXQ17_07035 [ALP]/BXQ17_07040 [ALP] and BXQ17_04185 [phoD]/BXQ17_13390 [phoD].

Genes:
- BXQ17_01960: two-component sensor histidine kinase [K07636; EC 2.7.13.3]
- BXQ17_09095: two-component sensor histidine kinase [K07636; EC 2.7.13.3]
- BXQ17_09090: DNA-binding response regulator [K07658]
- BXQ17_07035: alkaline phosphatase [K01077; EC 3.1.3.1]
- BXQ17_07040: alkaline phosphatase [K01077; EC 3.1.3.1]
- BXQ17_04185: alkaline phosphatase [K01113; EC 3.1.3.1]
- BXQ17_13390: alkaline phosphatase [K01113; EC 3.1.3.1]
- BXQ17_05645: serine protease [K04771; EC 3.4.21.107]
- BXQ17_00030: efflux transporter periplasmic adaptor subunit [K07798]
- BXQ17_00055: cation transporter [K07787]
- BXQ17_11580: heme A synthase [K02259; EC 1.17.99.9]
- BXQ17_05685: chromosomal replication initiation protein DnaA [K02313]
- BXQ17_00350: peptidase M15 [K08641; EC 3.4.13.22]
- BXQ17_04235: endonuclease [K18353]
- BXQ17_13245: two-component sensor histidine kinase [K13532; EC 2.7.13.3]
- BXQ17_05415: hypothetical protein [K11615]
- BXQ17_07615: DNA-binding response regulator [K07689]
- BXQ17_13815: transcriptional regulator [K04751]
- BXQ17_13705: glutamine synthetase [K01915; EC 6.3.1.2]
- BXQ17_13710: glutamine synthetase type III [K01915; EC 6.3.1.2]
- BXQ17_01110: acetyl-CoA acetyltransferase [K00626; EC 2.3.1.9]
- BXQ17_08835: RNA polymerase sigma-54 factor [K03092]
- BXQ17_06880: glutaminase [K01425; EC 3.5.1.2]
- BXQ17_07805: cytochrome C oxidase Cbb3 [K15862; EC 7.1.1.9]
- BXQ17_07800: cytochrome C oxidase subunit IV [K00407]
- BXQ17_07795: cytochrome C oxidase subunit III [K00406]
- BXQ17_09230: cytochrome ubiquinol oxidase subunit I [K00425; EC 7.1.1.7]
- BXQ17_09225: cytochrome d ubiquinol oxidase subunit II [K00426; EC 7.1.1.7]
- BXQ17_11475: transporter [K12340]
- BXQ17_09250: transporter [K12340]
- BXQ17_12095: transporter [K12340]
- BXQ17_04875: hypothetical protein [K01991]
- BXQ17_14005: sugar transporter [K01991]
- BXQ17_05680: protein-tyrosine-phosphatase [K25307; EC 3.1.3.48]
- BXQ17_14010: chain length determinant protein [K16692; EC 2.7.10.3]
- BXQ17_04870: hypothetical protein [K16692; EC 2.7.10.3]
- BXQ17_10840: anti-sigma factor [K07165]
- BXQ17_10095: anti-sigma factor [K07165]

Name of this pathway: Two-component system - Polaribacter sp. BM10
KEGG pathway pola02020
Class: Environmental Information Processing > Signal transduction
